Triacylglycerol Degradation TG(18:3(9Z,12Z,15Z)/16:0/18:0) (SMP0013333, PW014197)

Organism: Arabidopsis thaliana
Category: Metabolite Pathway / Metabolic

Description
In higher plants, the primary seed storage reserve is triacylglycerol rather than carbohydrates. Thus, triacylglycerol degradation is an important pathway from which plants obtain energy for growth. First, triacylglycerol lipase, an enzyme localized to the oil body (storage vacuole) membrane, catalyzes the conversion of a triglyceride into a 1,2-diglyceride. Second, the predicted enzyme diglyceride lipase (coloured orange in the image) is theorized to catalyze the conversion of a 1,2-diglyceride iinto a 2-acylglycerol. Third, a 2-acylglycerol is spontaneously converted into a 1-monoglyceride. Fourth, acylhydrolase catalyzes the conversion of a 1-monoglyceride into glycerol. Fifth, glycerol kinase catalyzes the conversion of glycerol into glycerol 3-phosphate. Sixth, glycerol-3-phosphate dehydrogenase (coloured dark green in the image), localized to the mitochondrial inner membrane, catalyzes the conversion of glycerol 3-phosphate into glycerone phosphate.

Proteins
glycerol kinase (NHO1, Q9M8L4); acylhydrolase (DSEL, O49523); glycerol 3-phosphate transporter (?, Z0Z000); glycerol-3-phosphate dehydrogenase (SDP6, Q9SS48); diglyceride lipase (?, Z0Z000); triacylglycerol lipase (SDP1, Q9LZA6)

Metabolites
Adenosine diphosphate; Adenosine triphosphate; Alpha-Linolenic acid; DG(18:3(9Z,12Z,15Z)/16:0/0:0); Glycerol; Glycerol 3-phosphate; Glycerone phosphate; Hydrogen Ion; MG(0:0/16:0/0:0); MG(16:0/0:0/0:0); Palmitic acid; Stearic acid; TG(18:3(9Z,12Z,15Z)/16:0/18:0); Water; an electron-transfer quinone; electron-transfer quinol

Reactions
1. TG(18:3(9Z,12Z,15Z)/16:0/18:0) + Water => Stearic acid + Hydrogen Ion + DG(18:3(9Z,12Z,15Z)/16:0/0:0); enzyme: triacylglycerol lipase (SDP1); EC 3.1.1.3
2. Water + DG(18:3(9Z,12Z,15Z)/16:0/0:0) => Alpha-Linolenic acid + Hydrogen Ion + MG(0:0/16:0/0:0); enzyme: diglyceride lipase (?); EC 3.1.1.34/3.1.1.79
3. MG(0:0/16:0/0:0) => MG(16:0/0:0/0:0); spontaneous
4. Water + MG(16:0/0:0/0:0) => Glycerol + Palmitic acid + Hydrogen Ion; enzyme: acylhydrolase (DSEL); EC 3.1.1.23
5. Glycerol + Adenosine triphosphate <=> Adenosine diphosphate + Hydrogen Ion + Glycerol 3-phosphate; enzyme: glycerol kinase (NHO1); EC 2.7.1.30
6. Transport: Glycerol 3-phosphate [Cytosol] => Glycerol 3-phosphate [Mitochondrial Inner Membrane]; transporter: glycerol 3-phosphate transporter (?)
7. Glycerol 3-phosphate + an electron-transfer quinone => Glycerone phosphate + electron-transfer quinol; enzyme: glycerol-3-phosphate dehydrogenase (SDP6); EC 1.1.5.3

Linked pathways
diacylglycerol and triacylglycerol biosynthesis via TG(18:3(9Z,12Z,15Z)/16:0/18:0)

References
PMID 22303259, PMID 21477884, PMID 14756771, PMID 12586344, PMID 11130712, PMID 27862469, PMID 11130713